One subsystem of 1262815.0 (lanl/friendlyNets), a genome-scale metabolic model of Clostridium sp. CAG:508: 9 reactions and 4 genes.
The model file names no subsystems; reactions are grouped by the subsystem or pathway that their identifiers have in BiGG, VMH, KEGG or MetaCyc, so a group may be only a fragment of its pathway.

- ATP + L-Aspartate <=> 4-Phospho-L-aspartate + ADP in the cytosol. ATP:L-aspartate 4-phosphotransferase (EC 2.7.2.4), encoded by CDC31544.1.
- NADPH + H+ + 4-Phospho-L-aspartate => NADP + Phosphate + L-Aspartate4-semialdehyde in the cytosol. L-Aspartate-4-semialdehyde:NADP+ oxidoreductase (phosphorylating) (EC 1.2.1.11), encoded by CDC31991.1.
- Choline + NAD <=> Betaine aldehyde + NADH + H+ in the cytosol. choline dehydrogenase (EC 1.1.1.1), encoded by CDC31657.1.
- Glycerate + NADP => Hydroxypyruvate + NADPH + H+ in the cytosol. D-Glycerate:NADP+ 2-oxidoreductase (EC 1.1.1.79, 1.1.1.81), no gene assigned.
- L-Alanine + Hydroxypyruvate => Pyruvate + L-Serine in the cytosol. L-Serine:pyruvate aminotransferase (EC 2.6.1.51), no gene assigned.
- 5-10-Methylenetetrahydrofolate + H2O + Glycine <=> L-Serine + Tetrahydrofolate in the cytosol. 5,10-Methylenetetrahydrofolate:glycine hydroxymethyltransferase (EC 2.1.2.1), encoded by CDC31845.1.
- S-Adenosyl-homocysteine + H+ + Sarcosine => S-Adenosyl-L-methionine + Glycine in the cytosol. S-Adenosyl-L-methionine:glycine N-methyltransferase (EC 2.1.1.156, 2.1.1.162, 2.1.1.20), no gene assigned.
- Glycine + H+ + Succinyl-CoA => CoA + CO2 + 5-Aminolevulinate in the cytosol. Succinyl-CoA:glycine C-succinyl-transferase(decarboxylating) (EC 2.3.1.37), no gene assigned.
- Glycine + Acetaldehyde => L-Threonine in the cytosol. L-threonine acetaldehyde-lyase (glycine-forming) (EC 4.1.2.5), no gene assigned.

Genes: CDC31544.1, CDC31845.1, CDC31991.1, CDC31657.1

Subsystem: Glycine, serine and threonine metabolism